Gut microbiome atlas model msp_0027: Reactions with no subsystem (part 2 of 3)
Organism: Parabacteroides merdae (metagenomic species pangenome msp_0027)
641 reactions.

reaction | equation | compartment | EC | gene rule | PMID
rxn10227: anteisoheptadecanoyl-CDPdiacylglycerol-serine O-phosphatidyltransferase | L-Serine + CDP-1,2-dianteisoheptadecanoylglycerol → CMP + H+ + Dianteisoheptadecanoylphosphatidylserine | cytosol | 2.7.8.8 | - | -
rxn10260: anteisoheptadecanoyl-CDPdiacylglycerol:sn-glycerol-3-phosphate 3-phosphatidyltransferase | Glycerol-3-phosphate + CDP-1,2-dianteisoheptadecanoylglycerol → CMP + Dianteisoheptadecanoylphosphatidylglycerophosphate | cytosol | 2.7.8.5 | - | -
rxn10266: anteisoheptadecanoyl-Phosphatidylglycerophosphate phosphohydrolase | H2O + Dianteisoheptadecanoylphosphatidylglycerophosphate → Phosphate + H+ + Dianteisoheptadecanoylphosphatidylglycerol | cytosol | 3.1.3.27 | - | -
rxn10207: isotetradecanoyl-glycerol-3-phosphate O-acyltransferase | Glycerol-3-phosphate + fa1coa → CoA + 1-isotetradecanoyl-sn-glycerol 3-phosphate | cytosol | 2.3.1.15 | - | -
rxn10216: isotetradecanoyl-1-acylglycerol-3-phosphate O-acyltransferase | fa1coa + 1-isotetradecanoyl-sn-glycerol 3-phosphate → CoA + 1,2-diisotetradecanoyl-sn-glycerol 3-phosphate | cytosol | 2.3.1.51 | - | -
rxn10222: isotetradecanoyl-phosphatidate cytidylyltransferase | CTP + 1,2-diisotetradecanoyl-sn-glycerol 3-phosphate ⇌ PPi + CDP-1,2-diisotetradecanoylglycerol | cytosol | 2.7.7.41 | - | -
rxn10228: isotetradecanoyl-CDPdiacylglycerol-serine O-phosphatidyltransferase | L-Serine + CDP-1,2-diisotetradecanoylglycerol → CMP + H+ + Diisotetradecanoylphosphatidylserine | cytosol | 2.7.8.8 | - | -
rxn10261: isotetradecanoyl-CDPdiacylglycerol:sn-glycerol-3-phosphate 3-phosphatidyltransferase | Glycerol-3-phosphate + CDP-1,2-diisotetradecanoylglycerol → CMP + Diisotetradecanoylphosphatidylglycerophosphate | cytosol | 2.7.8.5 | - | -
rxn10267: isotetradecanoyl-Phosphatidylglycerophosphate phosphohydrolase | H2O + Diisotetradecanoylphosphatidylglycerophosphate → Phosphate + H+ + Diisotetradecanoylphosphatidylglycerol | cytosol | 3.1.3.27 | - | -
rxn10208: isopentadecanoyl-glycerol-3-phosphate O-acyltransferase | Glycerol-3-phosphate + fa3coa → CoA + 1-isopentadecanoyl-sn-glycerol 3-phosphate | cytosol | 2.3.1.15 | - | -
rxn10217: isopentadecanoyl-1-acylglycerol-3-phosphate O-acyltransferase | fa3coa + 1-isopentadecanoyl-sn-glycerol 3-phosphate → CoA + 1,2-diisopentadecanoyl-sn-glycerol 3-phosphate | cytosol | 2.3.1.51 | - | -
rxn10223: isopentadecanoyl-phosphatidate cytidylyltransferase | CTP + 1,2-diisopentadecanoyl-sn-glycerol 3-phosphate ⇌ PPi + CDP-1,2-diisopentadecanoylglycerol | cytosol | 2.7.7.41 | - | -
rxn10229: isopentadecanoyl-CDPdiacylglycerol-serine O-phosphatidyltransferase | L-Serine + CDP-1,2-diisopentadecanoylglycerol → CMP + H+ + Diisopentadecanoylphosphatidylserine | cytosol | 2.7.8.8 | - | -
rxn10262: isopentadecanoyl-CDPdiacylglycerol:sn-glycerol-3-phosphate 3-phosphatidyltransferase | Glycerol-3-phosphate + CDP-1,2-diisopentadecanoylglycerol → CMP + Diisopentadecanoylphosphatidylglycerophosphate | cytosol | 2.7.8.5 | - | -
rxn10268: isopentadecanoyl-Phosphatidylglycerophosphate phosphohydrolase | H2O + Diisopentadecanoylphosphatidylglycerophosphate → Phosphate + H+ + Diisopentadecanoylphosphatidylglycerol | cytosol | 3.1.3.27 | - | -
rxn10209: anteisopentadecanoyl-glycerol-3-phosphate O-acyltransferase | Glycerol-3-phosphate + fa4coa → CoA + 1-anteisopentadecanoyl-sn-glycerol 3-phosphate | cytosol | 2.3.1.15 | - | -
rxn10218: anteisopentadecanoyl-1-acylglycerol-3-phosphate O-acyltransferase | fa4coa + 1-anteisopentadecanoyl-sn-glycerol 3-phosphate → CoA + 1,2-dianteisopentadecanoyl-sn-glycerol 3-phosphate | cytosol | 2.3.1.51 | - | -
rxn10224: anteisopentadecanoyl-phosphatidate cytidylyltransferase | CTP + 1,2-dianteisopentadecanoyl-sn-glycerol 3-phosphate ⇌ PPi + CDP-1,2-dianteisopentadecanoylglycerol | cytosol | 2.7.7.41 | - | -
rxn10230: anteisopentadecanoyl-CDPdiacylglycerol-serine O-phosphatidyltransferase | L-Serine + CDP-1,2-dianteisopentadecanoylglycerol → CMP + H+ + Dianteisopentadecanoylphosphatidylserine | cytosol | 2.7.8.8 | - | -
rxn10263: anteisopentadecanoyl-CDPdiacylglycerol:sn-glycerol-3-phosphate 3-phosphatidyltransferase | Glycerol-3-phosphate + CDP-1,2-dianteisopentadecanoylglycerol → CMP + Dianteisopentadecanoylphosphatidylglycerophosphate | cytosol | 2.7.8.5 | - | -
rxn10269: anteisopentadecanoyl-Phosphatidylglycerophosphate phosphohydrolase | H2O + Dianteisopentadecanoylphosphatidylglycerophosphate → Phosphate + H+ + Dianteisopentadecanoylphosphatidylglycerol | cytosol | 3.1.3.27 | - | -
rxn10210: isohexadecanoyl-glycerol-3-phosphate O-acyltransferase | Glycerol-3-phosphate + fa6coa → CoA + 1-isohexadecanoyl-sn-glycerol 3-phosphate | cytosol | 2.3.1.15 | - | -
rxn10219: isohexadecanoyl-1-acylglycerol-3-phosphate O-acyltransferase | fa6coa + 1-isohexadecanoyl-sn-glycerol 3-phosphate → CoA + 1,2-diisohexadecanoyl-sn-glycerol 3-phosphate | cytosol | 2.3.1.51 | - | -
rxn10225: isohexadecanoyl-phosphatidate cytidylyltransferase | CTP + 1,2-diisohexadecanoyl-sn-glycerol 3-phosphate ⇌ PPi + CDP-1,2-diisohexadecanoylglycerol | cytosol | 2.7.7.41 | - | -
rxn10231: isohexadecanoyl-CDPdiacylglycerol-serine O-phosphatidyltransferase | L-Serine + CDP-1,2-diisohexadecanoylglycerol → CMP + H+ + Diisohexadecanoylphosphatidylserine | cytosol | 2.7.8.8 | - | -
rxn10264: isohexadecanoyl-CDPdiacylglycerol:sn-glycerol-3-phosphate 3-phosphatidyltransferase | Glycerol-3-phosphate + CDP-1,2-diisohexadecanoylglycerol → CMP + Diisohexadecanoylphosphatidylglycerophosphate | cytosol | 2.7.8.5 | - | -
rxn10270: isohexadecanoyl-Phosphatidylglycerophosphate phosphohydrolase | H2O + Diisohexadecanoylphosphatidylglycerophosphate → Phosphate + H+ + Diisohexadecanoylphosphatidylglycerol | cytosol | 3.1.3.27 | - | -
rxn10212: myristoyl-1-acylglycerol-3-phosphate O-acyltransferase | Myristoyl-CoA + 1-tetradecanoyl-sn-glycerol 3-phosphate → CoA + 1,2-ditetradecanoyl-sn-glycerol 3-phosphate | cytosol | 2.3.1.51 | - | -
rxn09145: Phospholipase A2 (phosphatidate, n-C14:0) (periplasm) | H2O + 1,2-ditetradecanoyl-sn-glycerol 3-phosphate → H+ + Myristic acid + 1-tetradecanoyl-sn-glycerol 3-phosphate | cytosol | 3.1.1.4 | - | -
rxn10211: palmitoyl-1-acylglycerol-3-phosphate O-acyltransferase | Palmitoyl-CoA + 1-hexadecanoyl-sn-glycerol 3-phosphate → CoA + 1,2-dihexadecanoyl-sn-glycerol 3-phosphate | cytosol | 2.3.1.51 | - | -
rxn09147: Phospholipase A2 (phosphatidate, n-C16:0) (periplasm) | H2O + 1,2-dihexadecanoyl-sn-glycerol 3-phosphate → H+ + Palmitate + 1-hexadecanoyl-sn-glycerol 3-phosphate | cytosol | 3.1.1.4 | - | -
rxn09149: Phospholipase A2 (phosphatidate, n-C18:0) (periplasm) | H2O + 1,2-dioctadecanoyl-sn-glycerol 3-phosphate → H+ + ocdca + 1-octadecanoyl-sn-glycerol 3-phosphate | cytosol | 3.1.1.4 | - | -
rxn08801: Lysophospholipase L1 (2-acylglycerophosphotidate, n-C18:0) (periplasm) | H2O + 1-octadecanoyl-sn-glycerol 3-phosphate → H+ + Glycerol-3-phosphate + ocdca | cytosol | 3.1.1.5 | - | -
rxn08850: Lysophospholipase L2 (2-acylglycerophosphoglycerol, n-C18:0) | H2O + 2-Acyl-sn-glycero-3-phosphoglycerol octadecanoyl → H+ + ocdca + Glycerophosphoglycerol | cytosol | 3.1.1.5 | - | -
rxn09163: Phospholipase A2 (phosphatidylglycerol, n-C18:0) (periplasm) | H2O + Phosphatidylglycerol dioctadecanoyl → H+ + ocdca + 1-Acyl-sn-glycero-3-phosphoglycerol octadecanoyl | cytosol | 3.1.1.4 | - | -
rxn08815: Lysophospholipase L1 (2-acylglycerophosphoglycerol, n-C18:0) (periplasm) | H2O + 1-Acyl-sn-glycero-3-phosphoglycerol octadecanoyl → H+ + ocdca + Glycerophosphoglycerol | cytosol | 3.1.1.5 | - | -
rxn09210: Phosphatidylserine syntase (n-C18:0) | L-Serine + CDP-1,2-dioctadecanoylglycerol → CMP + H+ + phosphatidylserine dioctadecanoyl | cytosol | 2.7.8.8 | - | -
rxn09202: Phosphatidylserine decarboxylase (n-C18:0) | 2 H+ + phosphatidylserine dioctadecanoyl ⇌ CO2 + phosphatidylethanolamine dioctadecanoyl | cytosol | 4.1.1.65 | - | -
rxn09135: Phospholipase A1 (phosphatidylethanolamine, n-C18:0) (periplasm) | H2O + phosphatidylethanolamine dioctadecanoyl → H+ + ocdca + 2-Acyl-sn-glycero-3-phosphoethanolamine (n-C18:0) | cytosol | 3.1.1.32 | - | -
rxn08843: Lysophospholipase L2 (2-acylglycerophosphoethanolamine, n-C18:0) | H2O + 2-Acyl-sn-glycero-3-phosphoethanolamine (n-C18:0) → H+ + Glycerophosphoethanolamine + ocdca | cytosol | 3.1.1.5 | - | -
rxn09148: Phospholipase A2 (phosphatidate, n-C16:1) (periplasm) | H2O + 1,2-dihexadec-9-enoyl-sn-glycerol 3-phosphate → H+ + hexadecenoate + 1-hexadec-9-enoyl-sn-glycerol 3-phosphate | cytosol | 3.1.1.4 | - | -
rxn08800: Lysophospholipase L1 (2-acylglycerophosphotidate, n-C16:1) (periplasm) | H2O + 1-hexadec-9-enoyl-sn-glycerol 3-phosphate → H+ + Glycerol-3-phosphate + hexadecenoate | cytosol | 3.1.1.5 | - | -
rxn08798: Lysophospholipase L1 (2-acylglycerophosphotidate, n-C14:1) (periplasm) | H2O + 1-tetradec-7-enoyl-sn-glycerol 3-phosphate → H+ + Glycerol-3-phosphate + tetradecenoate | cytosol | 3.1.1.5 | - | -
rxn08312: CDP-diacylglycerol synthetase (n-C18:1) | CTP + 1,2-dioctadec-11-enoyl-sn-glycerol 3-phosphate ⇌ PPi + CDP-1,2-dioctadec-11-enoylglycerol | cytosol | 2.7.7.41 | - | -
rxn09211: Phosphatidylserine syntase (n-C18:1) | L-Serine + CDP-1,2-dioctadec-11-enoylglycerol → CMP + H+ + phosphatidylserine dioctadec-11-enoyl | cytosol | 2.7.8.8 | - | -
rxn09203: Phosphatidylserine decarboxylase (n-C18:1) | 2 H+ + phosphatidylserine dioctadec-11-enoyl ⇌ CO2 + phosphatidylethanolamine dioctadec-11-enoyl | cytosol | 4.1.1.65 | - | -
rxn08208: cyclopropane fatty acid synthase (Phosphatidylethanolamine, n-C18:0) | 2 S-Adenosyl-L-methionine + phosphatidylethanolamine dioctadec-11-enoyl → 2 S-Adenosyl-homocysteine + 3 H+ + cyclopropane phosphatidylethanolamine dioctadec-11,12-cyclo-anoyl | cytosol | 2.1.1.79 | - | -
rxn09136: Phospholipase A1 (phosphatidylethanolamine, n-C18:1) (periplasm) | H2O + phosphatidylethanolamine dioctadec-11-enoyl → H+ + octadecenoate + 2-Acyl-sn-glycero-3-phosphoethanolamine octadec-11-enoyl | cytosol | 3.1.1.32 | - | -
rxn08844: Lysophospholipase L2 (2-acylglycerophosphoethanolamine, n-C18:1) | H2O + 2-Acyl-sn-glycero-3-phosphoethanolamine octadec-11-enoyl → H+ + Glycerophosphoethanolamine + octadecenoate | cytosol | 3.1.1.5 | - | -
rxn09157: Phospholipase A2 (phosphatidylethanolamine, n-C18:1) (periplasm) | H2O + phosphatidylethanolamine dioctadec-11-enoyl → H+ + L-2-Lysophosphatidylethanolamine + octadecenoate | cytosol | 3.1.1.4 | - | -
rxn09129: Phospholipase A1 (phosphatidate, n-C18:1) (periplasm) | H2O + 1,2-dioctadec-11-enoyl-sn-glycerol 3-phosphate → H+ + octadecenoate + 2-octadec-11-enoyl-sn-glycerol 3-phosphate | cytosol | 3.1.1.32 | - | -
rxn08823: Lysophospholipase L2 (2-acylglycerophosphotidate, n-C18:1) | H2O + 2-octadec-11-enoyl-sn-glycerol 3-phosphate → H+ + Glycerol-3-phosphate + octadecenoate | cytosol | 3.1.1.5 | - | -
rxn09150: Phospholipase A2 (phosphatidate, n-C18:1) (periplasm) | H2O + 1,2-dioctadec-11-enoyl-sn-glycerol 3-phosphate → H+ + octadecenoate + 1-octadec-11-enoyl-sn-glycerol 3-phosphate | cytosol | 3.1.1.4 | - | -
rxn08308: CDP-diacylglycerol synthetase (n-C14:1) | CTP + 1,2-ditetradec-7-enoyl-sn-glycerol 3-phosphate ⇌ PPi + CDP-1,2-ditetradec-7-enoylglycerol | cytosol | 2.7.7.41 | - | -
rxn09207: Phosphatidylserine syntase (n-C14:1) | L-Serine + CDP-1,2-ditetradec-7-enoylglycerol → CMP + H+ + phosphatidylserine ditetradec-7-enoyl | cytosol | 2.7.8.8 | - | -
rxn09199: Phosphatidylserine decarboxylase (n-C14:1) | 2 H+ + phosphatidylserine ditetradec-7-enoyl ⇌ CO2 + phosphatidylethanolamine ditetradec-7-enoyl | cytosol | 4.1.1.65 | - | -
rxn09132: Phospholipase A1 (phosphatidylethanolamine, n-C14:1) (periplasm) | H2O + phosphatidylethanolamine ditetradec-7-enoyl → H+ + tetradecenoate + 2-Acyl-sn-glycero-3-phosphoethanolamine tetradec-7-enoyl | cytosol | 3.1.1.32 | - | -
rxn08840: Lysophospholipase L2 (2-acylglycerophosphoethanolamine, n-C14:1) | H2O + 2-Acyl-sn-glycero-3-phosphoethanolamine tetradec-7-enoyl → H+ + Glycerophosphoethanolamine + tetradecenoate | cytosol | 3.1.1.5 | - | -
rxn09153: Phospholipase A2 (phosphatidylethanolamine, n-C14:1) (periplasm) | H2O + phosphatidylethanolamine ditetradec-7-enoyl → H+ + tetradecenoate + 1-Acyl-sn-glycero-3-phosphoethanolamine tetradec-7-enoyl | cytosol | 3.1.1.4 | - | -
rxn08805: Lysophospholipase L1 (2-acylglycerophosphoethanolamine, n-C14:1) (periplasm) | H2O + 1-Acyl-sn-glycero-3-phosphoethanolamine tetradec-7-enoyl → H+ + Glycerophosphoethanolamine + tetradecenoate | cytosol | 3.1.1.5 | - | -
rxn09125: Phospholipase A1 (phosphatidate, n-C14:1) (periplasm) | H2O + 1,2-ditetradec-7-enoyl-sn-glycerol 3-phosphate → H+ + tetradecenoate + 2-tetradec-7-enoyl-sn-glycerol 3-phosphate | cytosol | 3.1.1.32 | - | -
rxn08819: Lysophospholipase L2 (2-acylglycerophosphotidate, n-C14:1) | H2O + 2-tetradec-7-enoyl-sn-glycerol 3-phosphate → H+ + Glycerol-3-phosphate + tetradecenoate | cytosol | 3.1.1.5 | - | -
rxn09146: Phospholipase A2 (phosphatidate, n-C14:1) (periplasm) | H2O + 1,2-ditetradec-7-enoyl-sn-glycerol 3-phosphate → H+ + tetradecenoate + 1-tetradec-7-enoyl-sn-glycerol 3-phosphate | cytosol | 3.1.1.4 | - | -
rxn08083: 1-tetradecanoyl-sn-glycerol 3-phosphate O-acyltransferase (n-C12:0) | Dodecanoyl-ACP + 1-dodecanoyl-sn-glycerol 3-phosphate → ACP + 1,2-didodecanoyl-sn-glycerol 3-phosphate | cytosol | 2.3.1.51 | - | -
rxn09123: Phospholipase A1 (phosphatidate, n-C12:0) (periplasm) | H2O + 1,2-didodecanoyl-sn-glycerol 3-phosphate → H+ + ddca + 2-dodecanoyl-sn-glycerol 3-phosphate | cytosol | 3.1.1.32 | - | -
rxn08817: Lysophospholipase L2 (2-acylglycerophosphotidate, n-C12:0) | H2O + 2-dodecanoyl-sn-glycerol 3-phosphate → H+ + Glycerol-3-phosphate + ddca | cytosol | 3.1.1.5 | - | -
rxn09144: Phospholipase A2 (phosphatidate, n-C12:0) (periplasm) | H2O + 1,2-didodecanoyl-sn-glycerol 3-phosphate → H+ + ddca + 1-dodecanoyl-sn-glycerol 3-phosphate | cytosol | 3.1.1.4 | - | -
rxn08796: Lysophospholipase L1 (2-acylglycerophosphotidate, n-C12:0) (periplasm) | H2O + 1-dodecanoyl-sn-glycerol 3-phosphate → H+ + Glycerol-3-phosphate + ddca | cytosol | 3.1.1.5 | - | -
rxn09158: Phospholipase A2 (phosphatidylglycerol, n-C12:0) (periplasm) | H2O + Phosphatidylglycerol didodecanoyl → H+ + ddca + 1-Acyl-sn-glycero-3-phosphoglycerol dodecanoyl | cytosol | 3.1.1.4 | - | -
rxn08810: Lysophospholipase L1 (2-acylglycerophosphoglycerol, n-C12:0) (periplasm) | H2O + 1-Acyl-sn-glycero-3-phosphoglycerol dodecanoyl → H+ + ddca + Glycerophosphoglycerol | cytosol | 3.1.1.5 | - | -
rxn09205: Phosphatidylserine syntase (n-C12:0) | L-Serine + CDP-1,2-didodecanoylglycerol → CMP + H+ + phosphatidylserine didodecanoyl | cytosol | 2.7.8.8 | - | -
rxn09197: Phosphatidylserine decarboxylase (n-C12:0) | 2 H+ + phosphatidylserine didodecanoyl ⇌ CO2 + phosphatidylethanolamine didodecanoyl | cytosol | 4.1.1.65 | - | -
rxn09130: Phospholipase A1 (phosphatidylethanolamine, n-C12:0) (periplasm) | H2O + phosphatidylethanolamine didodecanoyl → H+ + ddca + 2-Acyl-sn-glycero-3-phosphoethanolamine dodecanoyl | cytosol | 3.1.1.32 | - | -
rxn08838: Lysophospholipase L2 (2-acylglycerophosphoethanolamine, n-C12:0) | H2O + 2-Acyl-sn-glycero-3-phosphoethanolamine dodecanoyl → H+ + Glycerophosphoethanolamine + ddca | cytosol | 3.1.1.5 | - | -
rxn09151: Phospholipase A2 (phosphatidylethanolamine, n-C12:0) (periplasm) | H2O + phosphatidylethanolamine didodecanoyl → H+ + ddca + 1-Acyl-sn-glycero-3-phosphoethanolamine dodecanoyl | cytosol | 3.1.1.4 | - | -
rxn08803: Lysophospholipase L1 (2-acylglycerophosphoethanolamine, n-C12:0) (periplasm) | H2O + 1-Acyl-sn-glycero-3-phosphoethanolamine dodecanoyl → H+ + Glycerophosphoethanolamine + ddca | cytosol | 3.1.1.5 | - | -
rxn09237: ribonucleoside-triphosphate reductase (CTP) (flavodoxin) | CTP + flavodoxin (reduced) ⇌ H2O + dCTP + flavodoxin (oxidized) | cytosol | - | - | -
rxn08519: flavodoxin reductase (NADPH) | NADPH + H+ + flavodoxin (oxidized) ⇌ NADP + flavodoxin (reduced) | cytosol | 1.18.1.2 | - | -
rxn09235: ribonucleoside-triphosphate reductase (ATP) (flavodoxin) | ATP + flavodoxin (reduced) ⇌ H2O + dATP + flavodoxin (oxidized) | cytosol | - | - | -
rxn90003 | H+ + dATP + 3-Phosphoglycerate ⇌ dADP + 1,3-Bisphospho-D-glycerate | cytosol | 2.7.2.3 | - | -
rxn90002 | H+ + 3-Phosphoglycerate + dGTP ⇌ 1,3-Bisphospho-D-glycerate + dGDP | cytosol | 2.7.2.3 | - | -
rxn09616: mevalonate kinase (ctp) | CTP + Mevalonic acid → CDP + 5-phosphomevalonate | cytosol | 2.7.1.36 | - | -
rxn10003: phosphopantothenate-cysteine ligase | CTP + L-Cysteine + 4-phosphopantothenate → Phosphate + H+ + CDP + (R)-4'-Phosphopantothenoyl-L-cysteine | cytosol | 6.3.2.5 | - | -
rxn04952: L-aspartate:NAD+ oxidoreductase (deaminating) | NADH + NH3 + Oxaloacetate + H+ → H2O + NAD + L-Aspartate | cytosol | 1.4.1.21 | - | -
rxn04953: L-aspartate:NADP+ oxidoreductase (deaminating) | NADPH + NH3 + Oxaloacetate + H+ → H2O + NADP + L-Aspartate | cytosol | 1.4.1.21 | - | -
rxn04676: D-xylulose-5-phosphate:thiamin diphosphate | TPP + D-Xylulose5-phosphate ⇌ Glyceraldehyde3-phosphate + 2-(1,2-Dihydroxyethyl)-TPP | cytosol | 2.2.1.1, 2.2.1.3 | - | -
rxn04678: D-Sedoheptulose-7-phosphate:thiamin diphosphate | TPP + Sedoheptulose7-phosphate ⇌ ribose-5-phosphate + 2-(1,2-Dihydroxyethyl)-TPP | cytosol | 2.2.1.1 | - | -
rxn09632: thiamin diphosphatase, extracellular | 2 H2O + TPP → 2 Phosphate + 2 H+ + Thiamin | cytosol | 3.1.3.2 | - | -
rxn00273: Acetyl-CoA:glycine C-acetyltransferase | CoA + 2-Amino-acetoacetate → Acetyl-CoA + Glycine | cytosol | 2.3.1.29 | - | -
rxn03094: Glycodeoxycholate amidohydrolase | H2O + Glycodeoxycholate ⇌ Glycine + Deoxycholate | cytosol | 3.5.1.24 | - | -
rxn08133: aminopeptidase (pro-gly) | H2O + L-Prolinylglycine ⇌ Glycine + L-Proline | cytosol | 3.4.11.2 | - | -
rxn09631: thiazole phosphate synthesis (xylulose 5-phosphate), yeast-specific | Glycine + H+ + L-Cysteine + D-Xylulose5-phosphate + O-Acetyl-L-homoserine → 3 H2O + CO2 + NH3 + Pyruvate + Acetate + GABA + 4-Methyl-5--2-phosphoethyl-thiazole | cytosol | - | - | -
rxn11676: acetyl-phosphate ammonia:thioredoxin disulfide | Phosphate + Glycine + 2 H+ + trdrd → H2O + NH3 + Acetylphosphate + trdox | cytosol | 1.21.4.2 | - | -
rxn11677: acetyl-phosphate methylamine:thioredoxin disulfide | H2O + Methanamine + Acetylphosphate + trdox ⇌ Phosphate + 2 H+ + Sarcosine + trdrd | cytosol | 1.21.4.3 | - | -
rxn05256: APSPTi | APS + trdrd → AMP + Sulfite + trdox | cytosol | 1.8.4.10 | - | -
rxn06595: peptide-L-methionine:thioredoxin-disulfide S-oxidoreductase | H2O + trdox + Peptide-L-methionine ⇌ trdrd + Peptide-L-methionine (S)-S-oxide | cytosol | 1.8.4.11 | - | -
rxn05733: cysteine synthase (Thiosulfate) | H2S2O3 + O-Acetyl-L-serine + trdrd → Acetate + Sulfite + L-Cysteine + trdox | cytosol | 4.2.99.8, 2.5.1.47, 2.5.1.49 | - | -
rxn01816: O-Succinyl-L-homoserine succinate-lyase (adding cysteine) | Succinate + Cystathionine ⇌ L-Cysteine + O-Succinyl-L-homoserine | cytosol | 2.5.1.48, 4.2.99.9 | - | -
rxn07437: L-methionine:thioredoxin-disulfide S-oxidoreductase | H2O + L-Methionine + trdox ⇌ trdrd + L-Methionine (S)-S-oxide | cytosol | 1.8.4.11, 1.8.4.13 | - | -
rxn06641: 2'-Deoxyribonucleoside diphosphate:oxidized-thioredoxin | trdrd + Ribonucleoside diphosphate → H2O + 2'-Deoxyribonucleoside diphosphate + trdox | cytosol | 1.17.4.1 | - | -
rxn07438: peptide-methionine:thioredoxin-disulfide S-oxidoreductase | H2O + trdox + Peptide-L-methionine ⇌ trdrd + Peptide-L-methionine (R)-S-oxide | cytosol | 1.8.4.12 | - | -
rxn06648: 2'-Deoxyribonucleoside triphosphate:oxydized-thioredoxin | Ribonucleoside triphosphate + trdrd → H2O + 2'-Deoxyribonucleoside triphosphate + trdox | cytosol | 1.17.4.2 | - | -
rxn07439: L-methionine:thioredoxin-disulfide S-oxidoreductase [L-methionine | H2O + L-Methionine + trdox ⇌ trdrd + L-Methionine (R)-S-oxide | cytosol | 1.8.4.14 | - | -
rxn11678: acetyl-phosphate trimethylamine:thioredoxin disulfide | Phosphate + 2 H+ + BET + trdrd → H2O + Acetylphosphate + (CH3)3N + trdox | cytosol | 1.21.4.4 | - | -
rxn13741: proline oxidase | L-Proline + Ubiquinone-8 → H+ + 1-Pyrroline-5-carboxylate + Ubiquinol-8 | cytosol | 1.5.1.2 | - | -
rxn03095: Taurodeoxycholate amidohydrolase | H2O + Taurodeoxycholate ⇌ Taurine + Deoxycholate | cytosol | 3.5.1.24 | - | -
rxn00559: D-Mannose-6-phosphate ketol-isomerase | D-mannose-6-phosphate ⇌ D-fructose-6-phosphate | cytosol | 5.3.1.8 | - | -
rxn00551: Pyrophosphate:D-fructose-6-phosphate 1-phosphotransferase | PPi + D-fructose-6-phosphate → Phosphate + H+ + D-fructose-1,6-bisphosphate | cytosol | 2.7.1.90 | - | -
rxn00558: D-Glucose-6-phosphate ketol-isomerase | D-glucose-6-phosphate ⇌ D-fructose-6-phosphate | cytosol | 5.3.1.9 | - | -
rxn00585: trans-1,2-dihydrobenzene-1,2-diol:NADP+ oxidoreductase | NADP + trans-1,2-Dihydrobenzene-1,2-diol → NADPH + H+ + Catechol | cytosol | 1.3.1.20 | - | -
rxn00609: 1L-myo-Inositol-1-phosphate lyase (isomerizing) | Inositol 1-phosphate ⇌ D-glucose-6-phosphate | cytosol | 5.5.1.4 | - | -
rxn00622: Glycerophosphodiester glycerophosphohydrolase | H2O + Glycerophosphodiester → Alcohol + Glycerol-3-phosphate | cytosol | 3.1.4.46 | - | -
rxn12013: thiol-containing-reductant:hydroperoxide oxidoreductase | H2O + Alcohol + R-S-S-R → 2 RSH + ROOH | cytosol | 1.11.1.15 | - | -
rxn07199: thiol-containing-reductant:hydroperoxide oxidoreductase | 2 RSH + ROOH ⇌ H2O + ROH + R-S-S-R | cytosol | 1.11.1.15 | - | -
rxn00743: Glycerone phosphate phosphohydrolase (alkaline optimum) | H2O + Glycerone-phosphate → Phosphate + H+ + Glycerone | cytosol | 3.1.3.1 | - | -
rxn00796: Dethiobiotin:sulfur sulfurtransferase | 2 S + Dethiobiotin → BIOT + H2S | cytosol | 2.8.1.6 | - | -
rxn06726: Biotin:apo-[acetyl-CoA:carbondioxide ligase (ADP-forming)] ligase | ATP + H+ + BIOT + Apo-[acetyl-CoA carboxylase] → PPi + AMP + Holo-[acetyl-CoA carboxylase] | cytosol | 6.3.4.15 | - | -
rxn07581: protein N6-(octanoyl)lysine:sulfur sulfurtransferase | 2 S-Adenosyl-L-methionine + 2 H2S + Protein N6-(octanoyl)lysine → 2 L-Methionine + 2 5'-Deoxyadenosine + Protein N6-(lipoyl)lysine | cytosol | 2.8.1.8 | - | -
rxn06768: Formate acetyltransferase-glycine | S-Adenosyl-L-methionine + Dihydroflavodoxin + [Formate C-acetyltransferase]-glycine ⇌ L-Methionine + 5'-Deoxyadenosine + Flavodoxin semiquinone + [Formate C-acetyltransferase]-glycin-2-yl radical | cytosol | 1.97.1.4 | - | -
rxn00809: D-Galactose:NAD+ 1-oxidoreductase | NADH + Dulcose → NAD + 3 H+ + Galactose | cytosol | 1.1.1.21 | - | -
rxn00815: D-Galactose:oxygen 6-oxidoreductase | O2 + Galactose → H2O2 + D-galacto-Hexodialdose | cytosol | 1.1.3.9 | - | -
rxn08582: aldose-1-epimerase | beta D-Galactose ⇌ Galactose | cytosol | 5.1.3.3 | - | -
rxn00811: D-Galactose:NADP+ 1-oxidoreductase | NADPH + Dulcose → NADP + 3 H+ + Galactose | cytosol | 1.1.1.21 | - | -
rxn00889: sn-Glycero-3-phospho-1-inositol glycerophosphohydrolase | H2O + sn-glycero-3-Phospho-1-inositol → Glycerol-3-phosphate + L-Inositol | cytosol | 3.1.4.44, 3.1.4.46 | - | -
rxn00925: Phenol sulfate sulfohydrolase | H2O + Arylsulfate → Sulfate + H+ + Phenol | cytosol | 3.1.6.1 | - | -
rxn09240: Sulfate adenyltransferase | H2O + ATP + GTP + Sulfate → Phosphate + PPi + GDP + APS | cytosol | 2.7.7.4 | - | -
rxn00955: S-(5-deoxy-D-ribos-5-yl)-L-homocysteine homocysteine-lyase | H2O + S-Ribosylhomocysteine → D-Ribose + Homocysteine | cytosol | 4.4.1.21 | - | -
rxn01683: N-D-ribosylpurine ribohydrolase | H2O + Nebularine ⇌ D-Ribose + Purine | cytosol | 3.2.2.1 | - | -
rxn01684: Purine nucleoside:orthophosphate ribosyltransferase | Phosphate + H+ + Nebularine ⇌ Purine + Ribose 1-phosphate | cytosol | 2.4.2.1 | - | -
rxn01650: Pyrimidine-nucleoside:orthophosphate alpha-D-ribosyltransferase | Phosphate + N-D-Ribosylpyrimidine ⇌ Pyrimidine + Ribose 1-phosphate | cytosol | 2.4.2.2 | - | -
rxn00973: citrate hydro-lyase | Citrate ⇌ Isocitrate | cytosol | 4.2.1.3 | - | -
rxn01020: Carbamoyl-phosphate:putrescine carbamoyltransferase | Putrescine + Carbamoylphosphate → Phosphate + 2 H+ + N-Carbamoylputrescine | cytosol | 2.1.3.6 | - | -
rxn01049: ATP:cellobiose 6-phosphotransferase | ATP + CELB → ADP + cellobiose 6-phoshate | cytosol | 2.7.1.85 | - | -
rxn01228: Lactose 6-phosphate galactohydrolase | H2O + Lactose-6-phosphate → Phosphate + H+ + LACT | cytosol | 3.2.1.23 | - | -
rxn00816: Lactose galactohydrolase | H2O + LACT → D-Glucose + Galactose | cytosol | 3.2.1.108, 3.2.1.23 | - | -
rxn00223: xylose isomerase | D-Glucose ⇌ D-Fructose | cytosol | 5.3.1.5 | - | -
rxn00547: ATP:D-fructose 6-phosphotransferase | ATP + D-Fructose → ADP + D-fructose-6-phosphate | cytosol | 2.7.1.1, 2.7.1.4 | - | -
rxn08129: Amylomaltase (maltohexaose) | Maltose + Maltohexaose ⇌ D-Glucose + Maltoheptaose | cytosol | 2.4.1.25 | - | -
rxn09502: Glucokinase | ATP + D-Glucose → ADP + beta-D-Glucose 6-phosphate | cytosol | 2.7.1.2 | - | -
rxn09978: beta-glucosidase (methyl-alpha-D-glucoside) | H2O + alpha-Methyl-D-glucoside ⇌ D-Glucose + Methanol | cytosol | 3.2.1.21 | - | -
rxn09979: beta-glucosidase | H2O + beta-Methylglucoside ⇌ D-Glucose + Methanol | cytosol | 3.2.1.21 | - | -
rxn06196: Protein-L-glutamate-O4-methyl-ester acylhydrolase | H2O + Protein glutamate methyl ester ⇌ H+ + Methanol + Protein glutamate | cytosol | 3.1.1.61 | - | -
rxn06195: S-Adenosyl-L-methionine:protein-L-glutamate O-methyltransferase | S-Adenosyl-L-methionine + Protein glutamate → S-Adenosyl-homocysteine + Protein glutamate methyl ester | cytosol | 2.1.1.80 | - | -
rxn01237: butanoate:NAD+ delta2-oxidoreductase | NADH + H+ + 2-Butenoate → NAD + Butyrate | cytosol | 1.3.1.31 | - | -
rxn01259: Isomaltose 6-alpha-D-glucanohydrolase | H2O + Brachiose → 2 D-Glucose | cytosol | 3.2.1.10 | - | -
rxn01321: N-Acyl-O-acetylneuraminate O-acetylesterase | H2O + N-Acetyl-O-acetylneuraminate → Acetate + H+ + Neu5Ac | cytosol | 3.1.1.53 | - | -
rxn01339: 3beta-Hydroxyandrost-5-en-17-one:NADP+ 3-oxidoreductase | NADP + DHA ⇌ NADPH + H+ + Androstenedione | cytosol | 1.1.1.145, 5.3.3.1 | - | -
rxn01441: N-Sulfo-D-glucosamine sulfohydrolase | H2O + N-Sulfo-D-glucosamine → Sulfate + GLUM | cytosol | 3.10.1.1 | - | -
rxn01562: Pyrimidine-5'-nucleotide phosphoribo(deoxyribo)hydrolase | H2O + Pyrimidine 5'-nucleotide → 3 H+ + ribose-5-phosphate + Pyrimidine | cytosol | 3.2.2.10 | - | -
rxn01587: Pregnenolone:NADP+ 3-oxidoreductase | NADP + Pregnenolone ⇌ NADPH + H+ + Progesterone | cytosol | 1.1.1.145, 5.3.3.1 | - | -
rxn01741: Shikimate:NADP+ 5-oxidoreductase | NADPH + H+ + 5-Dehydroshikimate → NADP + Shikimate | cytosol | 1.1.1.25 | - | -
rxn01748: Allantoin amidohydrolase | H2O + Allantoin → H+ + Allantoate | cytosol | 3.5.2.5 | - | -
rxn08114: allantoate amidohydrolase | 2 H2O + 2 H+ + Allantoate → CO2 + 2 NH3 + Ureidoglycolate | cytosol | 3.5.3.9 | - | -
rxn01810: Testosterone delta5-delat4-isomerase | NADPH + H+ + Testosterone ⇌ NADP + Androstenediol | cytosol | 1.1.1.145, 5.3.3.1 | - | -
rxn01829: L-Arabinono-1,5-lactone lactonohydrolase | H2O + L-Arabinono-1,5-lactone → H+ + L-Arabinonate | cytosol | 3.1.1.17 | - | -
rxn01835: Lactaldehyde:NAD+ 1-oxidoreductase | NADH + H+ + 2-Oxopropanal → NAD + Lactaldehyde | cytosol | 1.1.1.21 | - | -
rxn01879: Propane-1,2-diol:NAD+ 1-oxidoreductase | NADPH + H+ + Lactaldehyde → NADP + 1,2-Propanediol | cytosol | 1.1.1.21 | - | -
rxn01855: Cyclopentanol:NAD+ oxidoreductase | NADH + H+ + Cyclopentanone → NAD + Cyclopentanol | cytosol | 1.1.1.163 | - | -
rxn01901: 5alpha-cholestan-3-one:NADP+ delta7-oxidoreductase | NADPH + H+ + Cholestenone → NADP + 5alpha-Cholestan-3-one | cytosol | 1.3.1.22 | - | -
rxn02023: (R)-10-Hydroxystearate 10-hydro-lyase | H2O + Oleate → (R)-10-Hydroxystearate | cytosol | 4.2.1.53 | - | -
rxn02040: Cortisol delta5-delat4-isomerase | NADPH + H+ + Cortisol ⇌ NADP + 11beta,17alpha,21-Trihydroxypregnenolone | cytosol | 1.1.1.145, 5.3.3.1 | - | -
rxn02046: D-O-Phosphoserine phosphohydrolase | H2O + D-O-Phosphoserine → Phosphate + H+ + D-Serine | cytosol | 3.1.3.3 | - | -
rxn02138: dTDPglucose 4-epimerase | dTDPglucose ⇌ dTDP-galactose | cytosol | 5.1.3.2 | - | -
rxn02187: 2-Acetolactate methylmutase | 2-Oxo-3-hydroxyisovalerate → ALCTT | cytosol | 5.4.99.3, 1.1.1.86 | - | -
rxn02195: 3'-Ribonucleotide phosphohydrolase | H2O + 3'-Ribonucleotide → Phosphate + H+ + Ribonucleoside | cytosol | 3.1.3.6 | - | -
rxn02386: 17alpha-Hydroxypregnenolone:NADP+ 3-oxidoreductase | NADP + 17alpha-Hydroxypregnenolone ⇌ NADPH + H+ + 17alpha-Hydroxyprogesterone | cytosol | 1.1.1.145, 5.3.3.1 | - | -
rxn02410: 1-Palmitoylglycerol-3-phosphate:NADP+ oxidoreductase | NADPH + H+ + Palmitoylglycerone phosphate → NADP + 1-Palmitoylglycerol 3-phosphate | cytosol | 1.1.1.101 | - | -
rxn02454: Nucleoside-2',3'-cyclic-phosphate 3'-nucleotidohydrolase | H2O + 2',3'-Cyclic nucleotide → Nucleoside 3'-phosphate | cytosol | 3.1.4.16 | - | -
rxn02570: Hydrogen selenide:NADP+ oxidoreductase | 4 NADPH + 2 H+ + Selenite → 3 H2O + 4 NADP + Selenide | cytosol | 1.8.1.2 | - | -
rxn02581: Galactosylglycerol galactohydrolase | H2O + Galactosylglycerol → Glycerol + Galactose | cytosol | 3.2.1.23 | - | -
rxn02632: (S,S)-Butane-2,3-diol:NAD+ oxidoreductase | NAD + (S,S)-2,3-Butanediol ⇌ NADH + H+ + (S)-Acetoin | cytosol | 1.1.1.76 | - | -
rxn02822: Digalactosylceramide galactohydrolase | H2O + Digalactosylceramide → Galactose + Cerebroside | cytosol | 3.2.1.22 | - | -
rxn02849: L-Glutaminyl-peptide gamma-gluramyltransferase (cyclizing) | H+ + L-Glutaminyl-peptide → NH3 + 5-Oxoprolyl-peptide | cytosol | 2.3.2.5 | - | -
rxn02898: O-Succinylbenzoyl-CoA 1,4-dihydroxy-2-naphthoate-lyase | Succinylbenzoyl-CoA → CoA + 1-4-Dihydroxy-2-naphthoate | cytosol | 4.1.3.36 | - | -
rxn02906: 21-Hydroxypregnenolone:NADP+ 3-oxidoreductase | NADP + 21-Hydroxypregnenolone ⇌ NADPH + H+ + DOC | cytosol | 1.1.1.145, 5.3.3.1 | - | -
rxn02922: Trihexosylceramide N-acetylhexosaminohydrolase | H2O + Globoside → N-Acetyl-D-chondrosamine + Trihexosylceramide | cytosol | 3.2.1.52 | - | -
rxn02936: 3-Phospho-D-erythronate hydro-lyase | 3-Phospho-D-erythronate ⇌ H2O + Phosphoenol-4-deoxy-3-tetrulosonate | cytosol | 4.2.1.11 | - | -
rxn02990: (S)-4-Amino-5-oxopentanoate:NADP+ 5-oxidoreductase | NADP + Phosphate + L-Glutamate1-semialdehyde ⇌ NADPH + L-Glutamyl 1-phosphate | cytosol | 1.2.1.41 | - | -
rxn03008: Androstan-3alpha,17beta-diol:NAD+ oxidoreductase | NADH + H+ + Androstanolone → NAD + Androstan-3alpha,17beta-diol | cytosol | 1.1.1.53 | - | -
rxn03036: Glycoprotein-N-acetyl-D-glucosaminyl-phospho-D-mannose | H2O + Glycoprotein N-acetyl-D-glucosaminyl-phospho-D-mannose → N-Acetyl-D-glucosamine + Glycoprotein phospho-D-mannose | cytosol | 3.1.4.45 | - | -
rxn13990: ATP:N-acetyl-D-glucosamine 1-phosphotransferase | ATP + N-Acetyl-D-glucosamine ⇌ ADP + N-Acetyl-D-glucosamine1-phosphate | cytosol | 2.7.1.162 | - | -
rxn08038: N-acetyl-D-glucosamine 1-phosphatase (periplasm) | H2O + N-Acetyl-D-glucosamine1-phosphate → Phosphate + H+ + N-Acetyl-D-glucosamine | cytosol | 3.1.3.10 | - | -
rxn03123: UDPgalactose:beta-D-galactosyl-1,4-N-acetyl-D-glucosamine | UDP-galactose + N-Acetyllactosamine ⇌ UDP + alpha-D-Galactosyl-1,3-beta-D-galactosyl-1,4-N-acetyl-D-glucosamine | cytosol | 2.4.1.87 | - | -
rxn03129 | FADH2 + 3alpha,7alpha-Dihydroxy-5beta-cholest-24-enoyl-CoA → FAD + 3alpha,7alpha-Dihydroxy-5beta-cholestanoyl-CoA | cytosol | 1.3.99.- | - | -
rxn03148 | FADH2 + 3alpha,7alpha,12alpha-Trihydroxy-5beta-cholest-24-enoyl-CoA → FAD + 3alpha,7alpha,12alpha-Trihydroxy-5beta-cholestanoyl-CoA | cytosol | 1.3.99.- | - | -
rxn03158: UDPgalactose:beta-D-galactosyl-beta-1,4-N-acetyl-D-glucosaminyl- | UDP-galactose + beta-D-Galactosyl-beta-1,4-N-acetyl-D-glucosaminylglycopeptide ⇌ UDP + alpha-D-Galactosyl-1,3-D-galactosylbeta-1,4-N-acetyglucosaminyl- glycopeptide | cytosol | 2.4.1.87 | - | -
rxn03199: 16alpha-Hydroxyandrost-4-ene-3,17-dione delta5-delat4-isomerase | NADPH + H+ + 4-Androsten-16alpha-ol-3,17-dione ⇌ NADP + 16alpha-Hydroxydehydroepiandrosterone | cytosol | 1.1.1.145, 5.3.3.1 | - | -
rxn03255: 11beta-Hydroxyandrost-4-ene-3,17-dione:NADP+ 11-oxidoreductase | NADH + H+ + Adrenosterone → NAD + 4-Androsten-11beta-ol-3,17-dione | cytosol | 1.1.1.146 | - | -
rxn03264: ATP:L-methione S-adenosyltransferase | H2O + ATP + Selenomethionine ⇌ Phosphate + PPi + Se-Adenosylselenomethionine | cytosol | 2.5.1.6 | - | -
rxn03269: dTDP-6-deoxy-L-mannose:NADP+ 4-oxidoreductase | NADPH + H+ + GDP-4-oxo-L-rhamnose → NADP + GDP-L-rhamnose | cytosol | 1.1.1.133 | - | -
rxn03282 | NAD + 5beta-Cholestane-3alpha,7alpha,26-triol ⇌ NADH + H+ + 3alpha,7alpha-Dihydroxy-5beta-cholestan-26-al | cytosol | 1.1.1.1 | - | -
rxn03106: 3alpha,7alpha-Dihydroxy-5beta-cholestan-26-al:NAD+ oxidoreductase | H2O + NAD + 3alpha,7alpha-Dihydroxy-5beta-cholestan-26-al → NADH + 2 H+ + 3alpha,7alpha-Dihydroxy-5beta-cholestanate | cytosol | 1.2.1.3 | - | -
rxn03309: Tetrahydrocorticosterone:NADP+ 11-oxidoreductase | NADH + H+ + 5beta-Pregnane-3alpha,21-diol-11,20-dione → NAD + Tetrahydrocorticosterone | cytosol | 1.1.1.146 | - | -
rxn03319: 11-Deoxycortisol delta5-delat4-isomerase | NADPH + H+ + Cortodoxone ⇌ NADP + 17alpha,21-Dihydroxypregnenolone | cytosol | 1.1.1.145, 5.3.3.1 | - | -
rxn03372: ATP:adenylylsulfate 3'-phosphotransferase | ATP + Adenylylselenate ⇌ ADP + H+ + 3'-Phosphoadenylylselenate | cytosol | 2.7.1.25 | - | -
rxn03378: Se-Adenosylselenohomocysteine hydrolase | H2O + Se-Adenosylselenohomocysteine ⇌ Adenosine + Selenohomocysteine | cytosol | 3.3.1.1 | - | -
rxn03387: Bilirubin beta-diglucuronide glucuronosohydrolase | 2 H2O + 4 H+ + Bilirubin-bisglucuronoside → 2 Glucuronate + D-Urobilinogen | cytosol | 3.2.1.31 | - | -
rxn11641: Bilirubin beta-diglucuronide glucuronosohydrolase | 2 H2O + 6 H+ + Bilirubin-bisglucuronoside + Donor ⇌ 2 Glucuronate + D-Urobilinogen + Oxidized donor | cytosol | 1.-.-.-, 3.2.1.31 | - | -
rxn03409: Undecaprenyl-diphospho-N-acetylmuramoyl-(N-acetylglucosamine)- | ATP + NH3 + Undecaprenyl-diphospho-N-acetylmuramoyl--N-acetylglucosamine-L-ala-D-glu-meso-2-6-diaminopimeloyl-D-ala-D-ala → ADP + Phosphate + H+ + Undecaprenyl-diphospho-N-acetylmuramoyl-(N-acetylglucosamine)-L-alanyl-D-glutaminyl-meso-2,6-diaminopimeloyl-D-alanyl-D-alanine | cytosol | 6.3.1.2 | - | -
rxn03431 | Pyrroloquinoline-quinone + NA 1986 → PQQH2 + 2-Propyn-1-al | cytosol | 1.1.99.8 | - | -
rxn02106: 2-Propyn-1-al:NAD+ oxidoreductase | H2O + NAD + 2-Propyn-1-al → NADH + 2 H+ + Propynoate | cytosol | 1.2.1.3 | - | -
rxn03462: Gal-beta1->3GalNAc-beta1->4Gal-beta1->4Glc-beta1->1'Cer | H2O + GA1 → Galactose + GA2 | cytosol | 3.2.1.23 | - | -
rxn02495: beta-D-Galactosyl-1,4-beta-D-glucosylceramide | H2O + GA2 → N-Acetyl-D-chondrosamine + LacCer | cytosol | 3.2.1.52 | - | -
rxn03465: Acylneuraminyl hydrolase | H2O + GQ1 → Neu5Ac + GT1b | cytosol | 3.2.1.18 | - | -
rxn03467 | H2O + GT1b → Neu5Ac + GD1b | cytosol | 3.2.1.18 | - | -
rxn03548 | trans-3-Chloro-2-propene-1-ol → 2 H+ + 3-Chloroallyl aldehyde | cytosol | 1.1.1.1 | - | -
rxn03553: ADPglucose:sn-glycerol-3-phosphate 2-beta-D-glucosyltransferase | H2O + 3-Chloroallyl aldehyde → 3 H+ + cis-3-Chloroacrylic acid | cytosol | 1.2.1.3 | - | -
rxn03549 | cis-3-Chloro-2-propene-1-ol → 2 H+ + 3-Chloroallyl aldehyde | cytosol | 1.1.1.1 | - | -
rxn03891: trans-hexaprenyltranstransferase | Isopentenyldiphosphate + all-trans-Hexaprenyl diphosphate → PPi + all-trans-Heptaprenyl diphosphate | cytosol | 2.5.1.30 | - | -
rxn03964: (R)-2-Hydroxyacid:NADP+ oxidoreductase | NADP + (S)-3-Sulfolactate ⇌ NADPH + H+ + 3-Sulfopyruvate | cytosol | 1.1.1.272 | - | -
rxn04866 | NADPH + H+ + GDP-4-keto-6-L-deoxygalactose → NADP + GDP-L-fucose | cytosol | 1.1.1.271 | - | -
rxn06581: GDP-L-fucose:beta-D-galactosyl-R 2-fucosyltransferase | GDP-L-fucose + beta-D-Galactosyl-R ⇌ GDP + alpha-L-Fucosyl-1,2-beta-D-galactosyl-R | cytosol | 2.4.1.69 | - | -
rxn04943: L-iditol:NAD+ 2-oxidoreductase | NADH + H+ + L-Sorbose → NAD + L-Iditol | cytosol | 1.1.1.14 | - | -
rxn04960: CoA:NADP+ oxidoreductase | NADPH + H+ + CoA-disulfide → NADP + 2 CoA | cytosol | 1.8.1.14 | - | -
rxn05030: di-trans,poly-cis-decaprenyl-diphosphate:isopentenyl-diphosphate | Isopentenyldiphosphate + all trans Decaprenyl diphosphate → PPi + Bactoprenyl diphosphate | cytosol | 2.5.1.31 | - | -
rxn08958: murein polymerizing transglycosylase 2 (three linked units) | Undecaprenyl-diphospho-N-acetylmuramoyl--N-acetylglucosamine-L-ala-D-glu-meso-2-6-diaminopimeloyl-D-ala-D-ala + two linked disacharide pentapeptide murein units (uncrosslinked, middle of chain) ⇌ Bactoprenyl diphosphate + three linked disacharide pentapeptide murein units (uncrosslinked, middle of chain) | cytosol | - | - | -
rxn08889: murein crosslinking transpeptidase 1A:(A2pm->D-ala) (periplasm) | three linked disacharide pentapeptide murein units (uncrosslinked, middle of chain) ⇌ 2 D-Alanine + three disacharide linked murein units (pentapeptide crosslinked tetrapeptide (A2pm->D-ala) tetrapeptide corsslinked tetrapeptide (A2pm->D-ala)) (middle of chain) | cytosol | - | - | -
rxn08890: murein D,D-carboxypeptidase (murein5px4p) (periplasm) | H2O + two disacharide linked murein units, pentapeptide crosslinked tetrapeptide (A2pm->D-ala) (middle of chain) ⇌ D-Alanine + two disacharide linked murein units, tetrapeptide corsslinked tetrapeptide (A2pm->D-ala) (middle of chain) | cytosol | 3.4.16.4 | - | -
rxn08891: murein D,D-carboxypeptidase (murein5px4px4p) (periplasm) | H2O + three disacharide linked murein units (pentapeptide crosslinked tetrapeptide (A2pm->D-ala) tetrapeptide corsslinked tetrapeptide (A2pm->D-ala)) (middle of chain) ⇌ D-Alanine + three disacharide linked murein units (tetrapeptide crosslinked tetrapeptide (A2pm->D-ala) & tetrapeptide corsslinked tetrapeptide (A2pm->D-ala)) (middle of chain) | cytosol | 3.4.16.4 | - | -